Taurine and hypotaurine metabolism in Brachybacterium faecium (strain ATCC 43885 / DSM 4810 / NCIB 9860)
Subsystem of Path2Models BMID000000140708, a genome-scale metabolic model of Brachybacterium faecium (strain ATCC 43885 / DSM 4810 / NCIB 9860). It holds 4 reactions and 9 genes.
The model assigns no subsystems; reactions are grouped by the KEGG pathway of their KEGG reaction, so a group may be only a fragment of its pathway. Arrows are two-way because the pipeline did not curate directions.

1. L-Alanine:NAD+ oxidoreductase (deaminating), EC 1.4.1.1
   H2O + L-alanine zwitterion + NAD(+) <=> H(+) + NADH(2-) + NH4(+) + pyruvate  (intracellular)
   Genes: Bfae_14670 or Bfae_07490 or MetaCyc_GH3P_2270_MONOMER or MetaCyc_GH3P_1463_MONOMER

2. L-glutamate:NAD+ oxidoreductase (deaminating), EC 1.4.1.2, 1.4.1.3, 1.4.1.4
   H2O + NAD(+) + L-glutamate <=> H(+) + NADH(2-) + NH4(+) + 2-oxoglutarate  (intracellular)
   Genes: Bfae_30790

3. acetyl-CoA:phosphate acetyltransferase, EC 2.3.1.8
   CoA + acetyl phosphate(2-) <=> acetyl-CoA(4-) + phosphate  (intracellular)
   Genes: Bfae_08770 or MetaCyc_GH3P_874_MONOMER

4. ATP:acetate phosphotransferase, EC 2.7.2.1, 2.7.2.15
   acetyl phosphate(2-) + ADP <=> acetate + ATP  (intracellular)
   Genes: Bfae_08760 or MetaCyc_GH3P_873_MONOMER

Genes: Bfae_14670, Bfae_07490, MetaCyc_GH3P_2270_MONOMER, MetaCyc_GH3P_1463_MONOMER, Bfae_08770, MetaCyc_GH3P_874_MONOMER, Bfae_08760, MetaCyc_GH3P_873_MONOMER, Bfae_30790